Nitrogen metabolism in an organism or community that the file does not name
Subsystem of SRR9206473.asm1 (Gibbons-Lab/2021_microbiome_course_data), a genome-scale metabolic model of an organism or community that the file does not name. It holds 11 reactions and 8 genes.
The model file names no subsystems; reactions are grouped by the subsystem or pathway that their identifiers have in BiGG, VMH, KEGG or MetaCyc, so a group may be only a fragment of its pathway.

reaction | equation | compartment | EC | gene rule | PMID
AGMDA: Agmatine deaminase | Agmatine + H2O -> N-Carbamoylputrescine + Ammonium | cytosol | 3.5.3.12 | k141_2815_23 | -
CBPAH: N-carbamoylputrescine amidohydrolase | N-Carbamoylputrescine + 2 H2O + H+ -> Bicarbonate + Ammonium + Putrescine | cytosol | - | k141_2815_22 | -
ALLTN: Allantoinase | Allantoin + H2O -> Allantoate + H+ | cytosol | 3.5.2.5 | k141_2762_31 | -
GLYCL_2: Glycine cleavage system, cytosol | CO2 + 5,10-Methylenetetrahydrofolate + NADH + Ammonium -> Glycine + NAD+ + 5,6,7,8-Tetrahydrofolate | cytosol | 1.4.4.2, 1.8.1.4, 2.1.2.10 | k141_4086_13 | -
NHFRBO: NADH:flavorubredoxin oxidoreductase | H+ + NADH + 2 Nitric oxide -> H2O + Nitrous oxide + NAD+ | cytosol | 1.7.1.14 | k141_2814_171 or (k141_2814_171 and k141_716_75) | -
NTRIR2y: Nitrite Reductase (NADPH) | 5 H+ + 3 NADPH + Nitrite -> 2 H2O + 3 NADP+ + Ammonium | cytosol | 1.7.1.4 | k141_716_75 | -
NTRIRx: Nitrite reductase (NADH) | 4 H+ + 3 NADH + Nitrite -> H2O + 3 NAD+ + Ammonium hydroxide | cytosol | - | k141_716_75 | -
NTRIRy: Nitrite reductase (NADPH) | 4 H+ + 3 NADPH + Nitrite -> H2O + 3 NADP+ + Ammonium hydroxide | cytosol | 1.7.1.4 | k141_716_75 | -
UGLYCH: Ureidoglycolate hydrolase | H2O + 2 H+ + (-)-Ureidoglycolate -> CO2 + Glyoxylate + 2 Ammonium | cytosol | 3.5.1.116, 3.5.3.19 | - | -
GDH1: Glutamate dehydrogenase (NAD) | L-Glutamate + H2O + NAD+ <-> 2-Oxoglutarate + 2 H+ + NADH + Ammonia | cytosol | 1.4.1.2, 1.4.1.3, 1.4.1.4 | k141_1218_233 | -
GLMS_syn: L-glutamate ferredoxin oxidoreductase | 2-Oxoglutarate + 2 Reduced ferredoxin + L-Glutamine + 2 H+ -> 2 Oxidized ferredoxin + 2 L-Glutamate | cytosol | 1.4.7.1 | k141_4287_41 | -